One subsystem of Path2Models BMID000000140538, a genome-scale metabolic model of Pediococcus pentosaceus (strain ATCC 25745 / 183-1w): 5 reactions and 13 genes.
The model assigns no subsystems; reactions are grouped by the KEGG pathway of their KEGG reaction, so a group may be only a fragment of its pathway. Arrows are two-way because the pipeline did not curate directions.

1. 5,10-Methylenetetrahydrofolate:glycine hydroxymethyltransferase, EC 2.1.2.1
   (6R)-5,10-methylenetetrahydrofolate + H2O + glycine <-> L-serine + (6S)-5,6,7,8-tetrahydrofolate  (intracellular)
   Genes: glyA or MetaCyc_GI4Y_1327_MONOMER

2. RXN-5341.c, EC 3.2.1.21
   H2O + linamarin <-> beta-D-glucose + 2-hydroxy-2-methylpropanenitrile  (intracellular)
   Genes: MetaCyc_GI4Y_106_MONOMER or MetaCyc_GI4Y_283_MONOMER or MetaCyc_GI4Y_581_MONOMER or MetaCyc_GI4Y_1602_MONOMER or MetaCyc_GI4Y_1776_MONOMER

3. RXN-9674.c, EC 3.2.1.21
   beta-D-glucose + (2R)-2-hydroxy-2-methylbutanenitrile <-> lotaustralin + H2O  (intracellular)
   Genes: MetaCyc_GI4Y_106_MONOMER or MetaCyc_GI4Y_283_MONOMER or MetaCyc_GI4Y_581_MONOMER or MetaCyc_GI4Y_1602_MONOMER or MetaCyc_GI4Y_1776_MONOMER

4. L-aspartate:ammonia ligase (AMP-forming), EC 6.3.1.1, 6.3.5.4
   H(+) + diphosphate(3-) + AMP + L-asparagine zwitterion <-> NH4(+) + ATP + L-aspartate(1-)  (intracellular)
   Genes: asnA or PEPE_RS01485 or asnB or MetaCyc_GI4Y_659_MONOMER or MetaCyc_GI4Y_1469_MONOMER

5. L-Asparagine amidohydrolase, EC 3.5.1.1, 3.5.1.38, 3.5.5.4
   NH4(+) + L-aspartate(1-) <-> L-asparagine zwitterion + H2O  (intracellular)
   Genes: PEPE_RS01485 or asnB or asnA or MetaCyc_GI4Y_301_MONOMER

Subsystem: Cyanoamino acid metabolism